Diaphorobacter-nitroreducens (paromita98/RECONSTRUCTION-OF-GENOME-SCALE-METABOLIC-MODEL): fatty acid beta-oxidation III (unsaturated, odd number)
Organism: Diaphorobacter nitroreducens
5 reactions and 2 genes.

reaction | equation | compartment | EC | gene rule | PMID
3-cis-Dodecenoyl-CoA delta3-cis-delta2-trans-isomerase | (3Z)-Dodecenoyl-CoA <=> H+ + (2E)-Dodecenoyl-CoA | cytosol | 5.3.3.8 | NZ_CP016278_1_3775399_3777378 or NZ_CP016278_1_683529_685577 | -
cis,cis-3,6-Dodecadienoyl-CoA delta3-cis-delta2-trans-isomerase | cis,cis-3,6-Dodecadienoyl-CoA <=> trans,cis-Lauro-2,6-dienoyl-CoA | cytosol | 5.3.3.8 | NZ_CP016278_1_3775399_3777378 or NZ_CP016278_1_683529_685577 | -
hexadecenoyl-coa cis-trans isomerization | Hexadecenoyl-CoA => H+ + (2E)-Hexadecenoyl-CoA | cytosol | 5.3.3.8 | NZ_CP016278_1_3775399_3777378 or NZ_CP016278_1_683529_685577 | -
Octadecenoyl-coa cis-trans isomerization | Octadecenoyl-CoA => (2E)-Octadecenoyl-CoA | cytosol | 5.3.3.8 | NZ_CP016278_1_3775399_3777378 or NZ_CP016278_1_683529_685577 | -
tetradecenoyl-coa cis-trans isomerization | Tetradecenoyl-CoA => H+ + (2E)-Tetradecenoyl-CoA | cytosol | 5.3.3.8 | NZ_CP016278_1_3775399_3777378 or NZ_CP016278_1_683529_685577 | -